Glutathione metabolism in Escherichia coli KTE128
Subsystem of AGORA2 Escherichia coli KTE128, a genome-scale metabolic model of Escherichia coli KTE128, version 2.01. It holds 12 reactions and 22 genes.

1. Alanyl Aminopeptidase (Cys-Gly) (AMPTASECG), EC 3.4.11.1, 3.4.11.2, 3.4.11.23, 3.4.13.-, 3.4.13.18
   L-cysteinylglycine + H2O => L-cysteine + Glycine  (cytosol)
   Genes: (WP_001018194.1 or WIQ_RS22555) or WIQ_RS01460 or WIQ_RS11090 or WIQ_RS18245 or WIQ_RS21920 or WIQ_RS18780 or (WIQ_RS10445 or WP_000133560.1) or (WIQ_RS18780 or WIQ_RS01055)
   Rhea 28786; KEGG R00899; MetaNetX MNXR95828

2. Gamma-Glutamylcysteine Synthetase (GLUCYS), EC 6.3.2.2
   ATP + L-cysteine + L-glutamate => ADP + gamma-L-Glutamyl-L-cysteine + H+ + phosphate  (cytosol)
   Genes: WIQ_RS09690 or WP_000611791.1
   Rhea 13288; KEGG R00894; MetaNetX MNXR100074

3. Glutathione Synthetase (GTHS), EC 6.3.2.3
   ATP + gamma-L-Glutamyl-L-cysteine + Glycine => ADP + Reduced glutathione + H+ + phosphate  (cytosol)
   Genes: WIQ_RS08325 or WP_000593273.1
   Rhea 13560; KEGG R00497; MetaNetX MNXR100450

4. Glutathione: 15-HPETE oxidoreductase (GOR)
   15(S)-HPETE(1-) + 2 Reduced glutathione <=> Oxidized glutathione + H2O + (15S)-15-Hydroxy-5,8,11-cis-13-trans-eicosatetraenoate  (cytosol)
   Genes: WIQ_RS14465 or WP_001154187.1

5. glutathione disulfide reductase (GTHRD), EC 1.8.1.7
   2 Reduced glutathione + NADP+ <=> Oxidized glutathione + H+ + NADPH  (cytosol)
   Genes: WIQ_RS05525
   MetaNetX MNXR2826

6. Glutathione Peroxidase (GTHP), EC 1.11.1.9
   2 Reduced glutathione + Hydrogen peroxide => Oxidized glutathione + 2 H2O  (cytosol)
   Genes: (WP_001154187.1 or WIQ_RS14465) or (WP_001154187.1 or WIQ_RS14465)
   MetaNetX MNXR2828

7. Glutathione:poly(4-glutamyl-cysteinyl)glycine 4-glutamylcysteinyltransferase (PGCGGCT)
   (gamma-Glutamylcysteine)n-glycine + Reduced glutathione <=> [Glu(-Cys)]n+1-Gly + Glycine  (cytosol)
   Genes: WP_000595115.1

8. 5-Oxoproline Amidohydrolase (ATP-Hydrolysing) (Ir) (OPAHir), EC 3.5.2.9
   5-oxoprolinate + ATP + 2 H2O => ADP + L-glutamate + H+ + phosphate  (cytosol)
   Genes: WIQ_RS08370 or WP_000105566.1
   MetaNetX MNXR33124

9. (5-Glutamyl)-peptide:amino-acid 5-glutamyltransferase (5GLUP5T1), EC 2.3.2.2
   L-3-Cyanoalanine + L-glutamate + H+ <=> gamma-Glutamyl-beta-cyanoalanine + H2O  (cytosol)
   Genes: WIQ_RS05900
   MetaNetX MNXR74185

10. (5-Glutamyl)-peptide:amino-acid 5-glutamyltransferase (5GLUP5T2), EC 2.3.2.2
   L-3-Cyanoalanine + L-glutamate + 2 H+ => gamma-Glutamyl-3-aminopropiononitrile + CO2 + H2O  (cytosol)
   Genes: WIQ_RS05900
   MetaNetX MNXR79647

11. Gamma-glutamyltransferase (GGTA), EC 2.3.2.2
   L-cysteinylglycine + L-glutamate => Reduced glutathione + H2O  (cytosol)
   Genes: WIQ_RS05900
   MetaNetX MNXR31648

12. trypanothione:hydroperoxide oxidoreductase (TPTHOR)
   N1,N8-Bis(glutathionyl)spermidine + Hydroperoxide <=> H2O + ROH + Trypanothione disulfide  (cytosol)
   Genes: WP_001068682.1